# Glutathione metabolism - Bifidobacterium breve 689b
KEGG pathway bbrv00480
Organism: Bifidobacterium breve 689b (Prokaryotes > Bacteria > Actinomycetota > Bifidobacterium)
Projected from a reference pathway through KEGG orthologs, so not all of it need apply to this organism.
Class: Metabolism > Metabolism of other amino acids

Reactions:
* L-Glutamate => gamma-L-Glutamyl-L-cysteine. ATP + L-Glutamate + L-Cysteine <=> ADP + Orthophosphate + gamma-L-Glutamyl-L-cysteine (R00894, EC 6.3.2.2). Catalysed by glutamate---cysteine ligase: B689b_1474.
* Cys-Gly => Glycine + L-Cysteine. Cys-Gly + H2O <=> L-Cysteine + Glycine (R00899, EC 3.4.11.2). Catalysed by aminopeptidase N: B689b_0489.
* R-S-Cysteinylglycine => S-Substituted L-cysteine + Glycine. R-S-Cysteinylglycine + H2O <=> S-Substituted L-cysteine + Glycine (R04951, EC 3.4.11.2). Catalysed by aminopeptidase N: B689b_0489.
* NADP+ => NADPH. Isocitrate + NADP+ <=> 2-Oxoglutarate + CO2 + NADPH + H+ (R00267, EC 1.1.1.42). Catalysed by isocitrate dehydrogenase: B689b_1122.
* NADP+ => NADPH. 6-Phospho-D-gluconate + NADP+ <=> D-Ribulose 5-phosphate + CO2 + NADPH + H+ (R01528, EC 1.1.1.44). Catalysed by 6-phosphogluconate dehydrogenase: B689b_0212, B689b_0531.
* NADP+ => NADPH. beta-D-Glucose 6-phosphate + NADP+ <=> D-Glucono-1,5-lactone 6-phosphate + NADPH + H+ (R02736, EC 1.1.1.363, 1.1.1.49). Catalysed by glucose-6-phosphate 1-dehydrogenase: B689b_0215.
